F_prausnitzii_A2165 (cumbof/muODE): (R)-cysteate degradation
Organism: an organism or community that the file does not name
7 reactions and 3 genes.

1. L-Aspartate:2-oxoglutarate aminotransferase (rxn00260_c0), EC 2.6.1.1, 2.6.1.57, 2.6.1.27
   2-Oxoglutarate + L-Aspartate <=> L-Glutamate + Oxaloacetate  (cytosol)
   Genes: CP022479_1_1022 or CP022479_1_1476 or CP022479_1_209

2. L-Phenylalanine:2-oxoglutarate aminotransferase (rxn00493_c0), EC 2.6.1.1, 2.6.1.57, 2.6.1.27
   2-Oxoglutarate + L-Phenylalanine <=> L-Glutamate + Phenylpyruvate  (cytosol)
   Genes: CP022479_1_1022 or CP022479_1_1476 or CP022479_1_209

3. L-Tyrosine:2-oxoglutarate aminotransferase (rxn00527_c0), EC 2.6.1.1, 2.6.1.57, 2.6.1.27
   2-Oxoglutarate + L-Tyrosine <=> L-Glutamate + p-hydroxyphenylpyruvate  (cytosol)
   Genes: CP022479_1_1022 or CP022479_1_1476 or CP022479_1_209

4. L-Cysteine:2-oxoglutarate aminotransferase (rxn00647_c0), EC 2.6.1.1, 2.6.1.57, 2.6.1.27
   2-Oxoglutarate + L-Cysteine <=> L-Glutamate + Mercaptopyruvate  (cytosol)
   Genes: CP022479_1_1022 or CP022479_1_1476 or CP022479_1_209

5. L-Cysteate:2-oxoglutarate aminotransferase (rxn01757_c0), EC 2.6.1.1, 2.6.1.57, 2.6.1.27
   2-Oxoglutarate + L-Cysteate <=> L-Glutamate + 3-Sulfopyruvate  (cytosol)
   Genes: CP022479_1_1022 or CP022479_1_1476 or CP022479_1_209

6. 3-Sulfino-L-alanine:2-oxoglutarate aminotransferase (rxn01906_c0), EC 2.6.1.1, 2.6.1.57, 2.6.1.27
   2-Oxoglutarate + 3-Sulfinoalanine <=> L-Glutamate + 3-Sulfinopyruvate  (cytosol)
   Genes: CP022479_1_1022 or CP022479_1_1476 or CP022479_1_209

7. L-erythro-4-Hydroxyglutamate:2-oxoglutarate aminotransferase (rxn15507_c0), EC 2.6.1.1, 2.6.1.57, 2.6.1.27
   2-Oxoglutarate + (2S,4R)-2-amino-4-hydroxypentanedioate <=> L-Glutamate + (2R)-2-hydroxy-4-oxopentanedioate  (cytosol)
   Genes: CP022479_1_1022 or CP022479_1_1476 or CP022479_1_209